Cardiolipin Biosynthesis CL(i-14:0/i-16:0/i-20:0/i-15:0) (SMP0063216, PW064175)

Organism: Homo sapiens
Category: Disease

Description:
Cardiolipin (CL) is an important component of the inner mitochondrial membrane where it constitutes about 20% of the total lipid composition. It is essential for the optimal function of numerous enzymes that are involved in mitochondrial energy metabolism. (Wikipedia) Cardiolipin biosynthesis occurs mainly in the mitochondria, but there also exists an alternative synthesis route for CDP-diacylglycerol that takes place in the endoplasmic reticulum. This second route may supplement this pathway. All membrane-localized enzymes are coloured dark green in the image. First, dihydroxyacetone phosphate (or glycerone phosphate) from glycolysis is used by the cytosolic enzyme glycerol-3-phosphate dehydrogenase [NAD(+)] to synthesize sn-glycerol 3-phosphate. Second, the mitochondrial outer membrane enzyme glycerol-3-phosphate acyltransferase esterifies an acyl-group to the sn-1 position of sn-glycerol 3-phosphate to form 1-acyl-sn-glycerol 3-phosphate (lysophosphatidic acid or LPA). Third, the enzyme 1-acyl-sn-glycerol-3-phosphate acyltransferase converts LPA into phosphatidic acid (PA or 1,2-diacyl-sn-glycerol 3-phosphate) by esterifying an acyl-group to the sn-2 position of the glycerol backbone. PA is then transferred to the inner mitochondrial membrane to continue cardiolipin synthesis. Fourth, magnesium-dependent phosphatidate cytidylyltransferase catalyzes the conversion of PA into CDP-diacylglycerol. Fifth, CDP-diacylglycerol--glycerol-3-phosphate 3-phosphatidyltransferase synthesizes phosphatidylglycerophosphate (PGP). Sixth, phosphatidylglycerophosphatase and protein-tyrosine phosphatase dephosphorylates PGP to form phosphatidylglycerol (PG). Last, cardiolipin synthase catalyzes the synthesis of cardiolipin by transferring a phosphatidyl group from a second CDP-diacylglycerol to PG. It requires a divalent metal cation cofactor. Newly synthesized cardiolipins undergo remodeling, a process carried out by the enzyme tafazzin. A mutated tafazzin gene disrupts this post-synthetic remodeling and causes Barth syndrome (BTHS), an X-linked human disease (PMID: 16973164). BTHS patients seem to lack acyl specificity and consequently, many potential cardiolipin species can exist (PMID: 16226238).

Steps:
1. NADH + Dihydroxyacetone phosphate + Hydrogen Ion => NAD + Glycerol 3-phosphate; catalysed by Glycerol-3-phosphate dehydrogenase [NAD(+)], cytoplasmic (GPD1)
2. Isotetradecanoyl-CoA + Glycerol 3-phosphate => Coenzyme A + LPA(i-14:0/0:0); catalysed by Glycerol-3-phosphate acyltransferase 1, mitochondrial (GPAM)
3. LPA(i-14:0/0:0) + Isohexadecanoyl-CoA => Coenzyme A + PA(i-14:0/i-16:0); catalysed by 1-acyl-sn-glycerol-3-phosphate acyltransferase epsilon (AGPAT5)
4. Cytidine triphosphate + PA(i-14:0/i-16:0) => CDP-DG(i-14:0/i-16:0) + Pyrophosphate; catalysed by Phosphatidate cytidylyltransferase 2 (CDS2); EC 2.7.7.41
5. CDP-DG(i-14:0/i-16:0) + Glycerol 3-phosphate => Cytidine monophosphate + PGP(i-14:0/i-16:0); catalysed by CDP-diacylglycerol--glycerol-3-phosphate 3-phosphatidyltransferase, mitochondrial (PGS1); EC 2.7.8.5
6. Water + PGP(i-14:0/i-16:0) => PG(i-14:0/i-16:0) + Phosphate; catalysed by Phosphatidylglycerophosphatase and protein-tyrosine phosphatase 1 (PTPMT1)
7. CDP-DG(i-20:0/i-15:0) + PG(i-14:0/i-16:0) => Cytidine monophosphate + CL(i-14:0/i-16:0/i-20:0/i-15:0); catalysed by Cardiolipin synthase (CRLS1)

Linked pathways:
Glycolysis via Dihydroxyacetone phosphate

Proteins:
Phosphatidate cytidylyltransferase 2 (CDS2, O95674); Cardiolipin synthase (CRLS1, Q9UJA2); CDP-diacylglycerol--glycerol-3-phosphate 3-phosphatidyltransferase, mitochondrial (PGS1, Q32NB8); Glycerol-3-phosphate acyltransferase 1, mitochondrial (GPAM, Q9HCL2); Glycerol-3-phosphate dehydrogenase [NAD(+)], cytoplasmic (GPD1, P21695); Phosphatidylglycerophosphatase and protein-tyrosine phosphatase 1 (PTPMT1, Q8WUK0); 1-acyl-sn-glycerol-3-phosphate acyltransferase epsilon (AGPAT5, Q9NUQ2)

Metabolites:
CDP-DG(i-14:0/i-16:0); CDP-DG(i-20:0/i-15:0); CL(i-14:0/i-16:0/i-20:0/i-15:0); Coenzyme A; Cytidine monophosphate; Cytidine triphosphate; Dihydroxyacetone phosphate; Glycerol 3-phosphate; Hydrogen Ion; Isohexadecanoyl-CoA; Isotetradecanoyl-CoA; LPA(i-14:0/0:0); NAD; NADH; PA(i-14:0/i-16:0); PG(i-14:0/i-16:0); PGP(i-14:0/i-16:0); Phosphate; Pyrophosphate; Water

References:
PMID 16678169, PMID 21173190, PMID 22409430, PMID 18238778, PMID 16460752, PMID 24549054, PMID 7772607, PMID 14702039, PMID 17974005